Cardiolipin Biosynthesis CL(i-13:0/18:2(9Z,11Z)/a-17:0/18:2(9Z,11Z)) (SMP0054992, PW055900)

Organism: Homo sapiens
Category: Disease

Summary:
Cardiolipin (CL) is an important component of the inner mitochondrial membrane where it constitutes about 20% of the total lipid composition. It is essential for the optimal function of numerous enzymes that are involved in mitochondrial energy metabolism. (Wikipedia) Cardiolipin biosynthesis occurs mainly in the mitochondria, but there also exists an alternative synthesis route for CDP-diacylglycerol that takes place in the endoplasmic reticulum. This second route may supplement this pathway. All membrane-localized enzymes are coloured dark green in the image. First, dihydroxyacetone phosphate (or glycerone phosphate) from glycolysis is used by the cytosolic enzyme glycerol-3-phosphate dehydrogenase [NAD(+)] to synthesize sn-glycerol 3-phosphate. Second, the mitochondrial outer membrane enzyme glycerol-3-phosphate acyltransferase esterifies an acyl-group to the sn-1 position of sn-glycerol 3-phosphate to form 1-acyl-sn-glycerol 3-phosphate (lysophosphatidic acid or LPA). Third, the enzyme 1-acyl-sn-glycerol-3-phosphate acyltransferase converts LPA into phosphatidic acid (PA or 1,2-diacyl-sn-glycerol 3-phosphate) by esterifying an acyl-group to the sn-2 position of the glycerol backbone. PA is then transferred to the inner mitochondrial membrane to continue cardiolipin synthesis. Fourth, magnesium-dependent phosphatidate cytidylyltransferase catalyzes the conversion of PA into CDP-diacylglycerol. Fifth, CDP-diacylglycerol--glycerol-3-phosphate 3-phosphatidyltransferase synthesizes phosphatidylglycerophosphate (PGP). Sixth, phosphatidylglycerophosphatase and protein-tyrosine phosphatase dephosphorylates PGP to form phosphatidylglycerol (PG). Last, cardiolipin synthase catalyzes the synthesis of cardiolipin by transferring a phosphatidyl group from a second CDP-diacylglycerol to PG. It requires a divalent metal cation cofactor. Newly synthesized cardiolipins undergo remodeling, a process carried out by the enzyme tafazzin. A mutated tafazzin gene disrupts this post-synthetic remodeling and causes Barth syndrome (BTHS), an X-linked human disease (PMID: 16973164). BTHS patients seem to lack acyl specificity and consequently, many potential cardiolipin species can exist (PMID: 16226238).

Proteins:
Phosphatidate cytidylyltransferase 2 (CDS2, O95674); Cardiolipin synthase (CRLS1, Q9UJA2); CDP-diacylglycerol--glycerol-3-phosphate 3-phosphatidyltransferase, mitochondrial (PGS1, Q32NB8); Glycerol-3-phosphate acyltransferase 1, mitochondrial (GPAM, Q9HCL2); Glycerol-3-phosphate dehydrogenase [NAD(+)], cytoplasmic (GPD1, P21695); Phosphatidylglycerophosphatase and protein-tyrosine phosphatase 1 (PTPMT1, Q8WUK0); 1-acyl-sn-glycerol-3-phosphate acyltransferase epsilon (AGPAT5, Q9NUQ2)

Metabolites:
(9Z,11Z)-Octadecadienoyl-CoA; CDP-DG(a-17:0/18:2(9Z,11Z)); CDP-DG(i-13:0/18:2(9Z,11Z)); CL(i-13:0/18:2(9Z,11Z)/a-17:0/18:2(9Z,11Z)); Coenzyme A; Cytidine monophosphate; Cytidine triphosphate; Dihydroxyacetone phosphate; Glycerol 3-phosphate; Hydrogen Ion; Isotridecanoyl-CoA; LPA(i-13:0/0:0); NAD; NADH; PA(i-13:0/18:2(9Z,11Z)); PG(i-13:0/18:2(9Z,11Z)); PGP(i-13:0/18:2(9Z,11Z)); Phosphate; Pyrophosphate; Water

Reactions:
1. NADH + Dihydroxyacetone phosphate + Hydrogen Ion => NAD + Glycerol 3-phosphate; catalyst: Glycerol-3-phosphate dehydrogenase [NAD(+)], cytoplasmic (GPD1)
2. Isotridecanoyl-CoA + Glycerol 3-phosphate => Coenzyme A + LPA(i-13:0/0:0); catalyst: Glycerol-3-phosphate acyltransferase 1, mitochondrial (GPAM)
3. LPA(i-13:0/0:0) + (9Z,11Z)-Octadecadienoyl-CoA => PA(i-13:0/18:2(9Z,11Z)) + Coenzyme A; catalyst: 1-acyl-sn-glycerol-3-phosphate acyltransferase epsilon (AGPAT5)
4. PA(i-13:0/18:2(9Z,11Z)) + Cytidine triphosphate => CDP-DG(i-13:0/18:2(9Z,11Z)) + Pyrophosphate; catalyst: Phosphatidate cytidylyltransferase 2 (CDS2); EC 2.7.7.41
5. CDP-DG(i-13:0/18:2(9Z,11Z)) + Glycerol 3-phosphate => Cytidine monophosphate + PGP(i-13:0/18:2(9Z,11Z)); catalyst: CDP-diacylglycerol--glycerol-3-phosphate 3-phosphatidyltransferase, mitochondrial (PGS1); EC 2.7.8.5
6. Water + PGP(i-13:0/18:2(9Z,11Z)) => PG(i-13:0/18:2(9Z,11Z)) + Phosphate; catalyst: Phosphatidylglycerophosphatase and protein-tyrosine phosphatase 1 (PTPMT1)
7. CDP-DG(a-17:0/18:2(9Z,11Z)) + PG(i-13:0/18:2(9Z,11Z)) => Cytidine monophosphate + CL(i-13:0/18:2(9Z,11Z)/a-17:0/18:2(9Z,11Z)); catalyst: Cardiolipin synthase (CRLS1)

Linked pathways:
Glycolysis via Dihydroxyacetone phosphate

References:
PMID 16678169, PMID 21173190, PMID 22409430, PMID 18238778, PMID 16460752, PMID 24549054, PMID 7772607, PMID 14702039, PMID 17974005